Lactobacillus fermentum strain 279 (Tjmoutinho/Lactobacillus): Streptomycin biosynthesis
Organism: Limosilactobacillus fermentum
4 reactions and 5 genes.
The model file names no subsystems; reactions are grouped by the subsystem or pathway that their identifiers have in BiGG, VMH, KEGG or MetaCyc, so a group may be only a fragment of its pathway.

- dTDPglucose → H2O + dTDP-4-oxo-6-deoxy-D-glucose in the cytosol. dTDPglucose 4,6-hydro-lyase (EC 4.2.1.46), encoded by 1613_._165_._peg_._639.
- H2O + Inositol 3-phosphate → Phosphate + L-Inositol in the cytosol. 1D-myo-Inositol 3-phosphate phosphohydrolase (EC 3.1.3.25), encoded by 1613_._165_._peg_._2091.
- ATP + Streptomycin ⇌ ADP + Streptomycin 6-phosphate in the cytosol. ATP:streptomycin 6-phosphotransferase (EC 2.7.1.72), encoded by 1613_._165_._peg_._1721 or 1613_._165_._peg_._604.
- ATP + D-Glucose ⇌ ADP + H+ + D-glucose-6-phosphate in the cytosol. ATP:D-glucose 6-phosphotransferase (EC 2.7.1.1, 2.7.1.2), encoded by 1613_._165_._peg_._536.